Vitamin B12 metabolism in Bacillus vallismortis DV1-F-3
Subsystem of AGORA 1.03 Bacillus vallismortis DV1-F-3, a genome-scale metabolic model of Bacillus vallismortis DV1-F-3. It holds 13 reactions and 10 genes.

1. adenosylcobinamide amidohydrolase (ADCOBASr)
   adenosyl-cobyric acid + 1-Aminopropan-2-ol <-> Adenosyl cobinamide + H2O  (cytosol)
   Genes: g.23549.CDS.3432 or g.23549.CDS.2595

2. Adenosyl cobinamide kinase (ADOCBIK), EC 2.7.1.156
   Adenosyl cobinamide + ATP -> Adenosyl cobinamide phosphate + ADP + H+  (cytosol)
   Genes: g.23549.CDS.2459 or g.23549.CDS.2822

3. Adenosyl cobinamide phosphate guanyltransferase (ACBIPGT), EC 2.7.7.62
   Adenosyl cobinamide phosphate + GTP + H+ -> Adenosine-GDP-cobinamide + Diphosphate  (cytosol)
   Genes: unknown gene

4. Adenosylcobalamin 5-phosphate synthase (ADOCBLS), EC 2.7.8.26
   Adenosine-GDP-cobinamide + N1-(alpha-D-ribosyl)-5,6-dimethylbenzimidazole -> Adenosylcobalamin + GMP + H+  (cytosol)
   Genes: unknown gene

5. Adenosyl cobinamide kinase (GTP) (ADOCBIK2)
   Adenosyl cobinamide + GTP -> Adenosyl cobinamide phosphate + GDP + H+  (cytosol)
   Genes: g.23549.CDS.2822 or g.23549.CDS.2459

6. Cobinamide adenyltransferase (CBIAT), EC 2.5.1.17
   ATP + Cobinamide + H+ <-> Adenosyl cobinamide + triphosphate(5-)  (cytosol)
   Genes: g.23549.CDS.2480

7. Oxygen Independent coproporphyrinogen-III oxidase (CPPPGO2), EC 1.3.98.3, 1.3.99.22
   2 S-Adenosyl-L-methionine + Coproporphyrinogen III -> 2 CO2 + 2 5-Deoxyadenosine + 2 L-methionine + Protoporphyrinogen IX  (cytosol)
   Genes: g.23549.CDS.937

8. cob(II)yrinic acid a,c-diamide reductase (CYRDAR)
   2 Cob(II)yrinate a,c diamide + NADH -> 2 Cob(I)yrinate a,c diamide + H+ + NAD+  (cytosol)
   Genes: 1051502.3.peg.2640

9. cob(I)yrinic acid a,c-diamide adenosyltransferase (CYRDAAT), EC 2.5.1.17
   ATP + Cob(I)yrinate a,c diamide + H+ -> Adenosyl cobyrinate diamide + triphosphate(5-)  (cytosol)
   Genes: 1051502.3.peg.2640

10. alpha-ribazole 5-phosphate phosphatase (RZ5PP), EC 3.1.3.73
   N1-(5-Phospho-alpha-D-ribosyl)-5,6-dimethylbenzimidazole + H2O -> phosphate + N1-(alpha-D-ribosyl)-5,6-dimethylbenzimidazole  (cytosol)
   Genes: unknown gene

11. sirohydrochlorin ferrochelatase (SHCHF), EC 4.99.1.4
   Fe2+ + sirohydrochlorin -> 3 H+ + Siroheme  (cytosol)
   Genes: g.23549.CDS.372

12. S adenosyl L methionine uroporphyrinogen III C methyltransferase (UPP3MT3)
   S-Adenosyl-L-methionine + Uroporphyrinogen III <-> S-Adenosyl-L-homocysteine + H+ + Precorrin 1  (cytosol)
   Genes: g.23549.CDS.3953 or g.23549.CDS.463

13. S adenosyl L methionine precorrin 1 C methyltransferase (P1CM)
   S-Adenosyl-L-methionine + Precorrin 1 <-> S-Adenosyl-L-homocysteine + dihydrosirohydrochlorin  (cytosol)
   Genes: g.23549.CDS.463 or g.23549.CDS.3953